One subsystem of Path2Models BMID000000141420, a genome-scale metabolic model of Pseudonocardia dioxanivorans (strain ATCC 55486 / DSM 44775 / JCM 13855 / CB1190): 8 reactions and 16 genes.
The model assigns no subsystems; reactions are grouped by the KEGG pathway of their KEGG reaction, so a group may be only a fragment of its pathway. Arrows are two-way because the pipeline did not curate directions.

reaction | equation | compartment | EC | gene rule | PMID
L-Alanine:NAD+ oxidoreductase (deaminating) | H2O + L-alanine zwitterion + NAD(+) ⇌ H(+) + NADH(2-) + NH4(+) + pyruvate | intracellular | 1.4.1.1 | Psed_5195 or Psed_1785 or MetaCyc_GHMF_5245_MONOMER | -
L-glutamate:NAD+ oxidoreductase (deaminating) | H2O + NAD(+) + L-glutamate ⇌ H(+) + NADH(2-) + NH4(+) + 2-oxoglutarate | intracellular | 1.4.1.2, 1.4.1.3, 1.4.1.4 | Psed_4805 or Psed_2303 or Psed_1954 or Psed_1955 or Psed_6012 or MetaCyc_GHMF_4848_MONOMER or MetaCyc_GHMF_6051_MONOMER | -
3-Sulfo-L-alanine carboxy-lyase (taurine-forming) | H(+) + L-cysteate(1-) ⇌ CO(2) + taurine | intracellular | 4.1.1.-, 4.1.1.15, 4.1.1.29 | Psed_2026 or Psed_2046 | -
3-Sulfino-L-alanine carboxy-lyase | H(+) + 3-sulfino-L-alanine ⇌ CO(2) + hypotaurine zwitterion | intracellular | 4.1.1.15, 4.1.1.29 | Psed_2026 or Psed_2046 | -
(5-L-glutamyl)-peptide:taurine 5-glutamyltransferase | taurine + (5-L-Glutamyl)-peptide ⇌ a peptide + 5-Glutamyl-taurine | intracellular | 2.3.2.2 | Psed_1341 | -
ATP:acetate phosphotransferase | acetyl phosphate(2-) + ADP ⇌ acetate + ATP | intracellular | 2.7.2.1, 2.7.2.15 | Psed_4838 or MetaCyc_GHMF_4885_MONOMER | -
acetyl-CoA:phosphate acetyltransferase | CoA + acetyl phosphate(2-) ⇌ acetyl-CoA(4-) + phosphate | intracellular | 2.3.1.8 | - | -
L-Cysteine:oxygen oxidoreductase | H(+) + 3-sulfino-L-alanine ⇌ dioxygen + L-cysteine zwitterion | intracellular | 1.13.11.20 | MetaCyc_GHMF_564_MONOMER | -

Subsystem: Taurine and hypotaurine metabolism